4-deoxy-L-threo-hex-4-enopyranuronate degradation in Klebsiella variicola
Subsystem of Klebsiella_variicola_Metacyc (JunGeng/Microbiota-D3), a genome-scale metabolic model of Klebsiella variicola. It holds 4 reactions and 6 genes.

- 2-dehydro-3-deoxy-D-gluconate + ATP => 2-dehydro-3-deoxy-D-gluconate 6-phosphate + ADP + H+ in the system. 2-keto-3-deoxygluconate kinase;2-dehydro-3-deoxygluconokinase;2-keto-3-deoxy-gluconate kinase;2-dehydro-3-deoxy-D-gluconate kinase;2-dehydro-3-deoxygluconate kinase (EC 2.7.1.178, 2.7.1.45), encoded by WP_012967094.1.
- 2-dehydro-3-deoxy-D-gluconate 6-phosphate => D-glyceraldehyde 3-phosphate + pyruvate in the system. 2-dehydro-3-deoxy-D-gluconate-6-phosphate aldolase;2-keto-3-deoxygluconate 6-phosphate aldolase;2-dehydro-3-deoxy-phosphogluconate aldolase;2-dehydro-3-deoxy-D-gluconate-6-phosphate D-glyceraldehyde-3-phosphate-lyase (pyruvate-forming) (EC 4.1.2.55, 4.1.2.14), encoded by WP_002911423.1 or WP_008807137.1.
- 5-dehydro-4-deoxy-D-glucuronate <=> 3-deoxy-D-glycero-2,5-hexodiulosonate in the system. 5-dehydro-4-deoxy-D-glucuronate isomerase;4-deoxy-L-threo-5-hexosulose-uronate ketol-isomerase (EC 5.3.1.17), encoded by WP_012967669.1.
- 2-dehydro-3-deoxy-D-gluconate + NAD+ <=> 3-deoxy-D-glycero-2,5-hexodiulosonate + NADH + H+ in the system. 2,5-didehydro-3-deoxy-L-galactonate 5-reductase;2-dehydro-3-deoxy-D-gluconate 5-dehydrogenase;2-keto-3-deoxy-D-gluconate dehydrogenase (EC 1.1.1.127), encoded by WP_012540639.1 or WP_022065120.1.